all_models_refined (auz107/DS_Lab): penicillin breakdown
Organism: Escherichia coli W
3 reactions and 5 genes.

reaction | equation | compartment | EC | gene rule | PMID
Penicillin transport via outer membrane porin | Penicillin G [extracellular space] ⇌ Penicillin G [periplasm] | several | - | ECW_m0355 or ECW_m1039 or ECW_m1509 or ECW_m2416 | -
Penicillin Amidase | H2O + Penicillin G ⇌ 6 Aminopenicillanic acid + Phenylacetic acid | periplasm | 3.5.1.11 | ECW_m4700 | -
6 aminopenicillanic acid transport via outer membrane porin | 6 Aminopenicillanic acid [extracellular space] ⇌ 6 Aminopenicillanic acid [periplasm] | several | - | ECW_m0355 or ECW_m1039 or ECW_m1509 or ECW_m2416 | -